blankName (saracardoso/Metabolic_Models): Glycosphingolipid biosynthesis-ganglio series
Organism: Homo sapiens
32 reactions and 24 genes.

reaction | equation | compartment | EC | gene rule | PMID
MAR00815 | LacCer pool + UDP-N-acetyl-D-galactosamine => GA2 + H+ + UDP | cytosol | 2.4.1.92 | B4GALNT1 | -
MAR00816 | GA2 + UDP-galactose => GA1 + H+ + UDP | cytosol | 2.4.1.62 | B3GALT4 | -
MAR00817 | CMP-N-acetylneuraminate + GA1 => CMP + GM1b + H+ | cytosol | 2.4.99.4 | ST3GAL1 or ST3GAL4 or ST3GAL2 | - Closed in the default model.
MAR00822 | CMP-N-acetylneuraminate + GM1b => CMP + GD1c + H+ | cytosol | 2.4.99.- | ST8SIA5 | - Closed in the default model.
MAR00823 | CMP-N-acetylneuraminate + GM1b => CMP + GD1a + H+ | cytosol | 2.4.99.-, 2.4.99.7 | ST6GALNAC5 or ST6GALNAC4 or ST6GALNAC6 or ST6GALNAC3 | - Closed in the default model.
MAR00838 | GD1a + H2O => GM1 + N-acetylneuraminate | cytosol | 3.2.1.18 | NEU2 or NEU3 or NEU4 or NEU1 | - Closed in the default model.
MAR00830 | GM1 + H2O => galactose + GM2 | cytosol | 3.2.1.23 | LCT and GLB1L and GLB1 and TMPPE | -
MAR00828 | GM2 + H2O => GM3 + N-acetylgalactosamine | cytosol | 3.2.1.52 | HEXB or HEXD or HEXA | -
MAR00825 | GM3 + H2O => LacCer pool + N-acetylneuraminate | cytosol | 3.2.1.18 | NEU2 or NEU3 or NEU4 or NEU1 | - Closed in the default model.
MAR00824 | CMP-N-acetylneuraminate + LacCer pool => CMP + GM3 + H+ | cytosol | 2.4.99.9 | ST3GAL5 | -
MAR00827 | GM3 + UDP-N-acetyl-D-galactosamine => GM2 + H+ + UDP | cytosol | 2.4.1.92 | B4GALNT1 | - Closed in the default model.
MAR00829 | GM2 + UDP-galactose => GM1 + H+ + UDP | cytosol | 2.4.1.62 | B3GALT4 | -
MAR00837 | CMP-N-acetylneuraminate + GM1 => CMP + GD1a + H+ | cytosol | 2.4.99.4 | ST3GAL1 or ST3GAL4 or ST3GAL2 | - Closed in the default model.
MAR00839 | CMP-N-acetylneuraminate + GD1a => CMP + GT1a + H+ | cytosol | 2.4.99.- | ST8SIA5 | - Closed in the default model.
MAR00854 | CMP-N-acetylneuraminate + GT1a => CMP + GQ1b + H+ | cytosol | 2.4.99.8 | ST8SIA1 | - Closed in the default model.
MAR00847 | GQ1b + H2O => GT1b + N-acetylneuraminate | cytosol | 3.2.1.18 | NEU2 or NEU3 or NEU4 or NEU1 | -
MAR00845 | GT1b + H2O => GD1b + N-acetylneuraminate | cytosol | 3.2.1.18 | NEU2 or NEU3 or NEU4 or NEU1 | - Closed in the default model.
MAR00844 | CMP-N-acetylneuraminate + GD1b => CMP + GT1b + H+ | cytosol | 2.4.99.4 | ST3GAL1 or ST3GAL4 or ST3GAL2 | - Closed in the default model.
MAR00846 | CMP-N-acetylneuraminate + GT1b => CMP + GQ1b + H+ | cytosol | 2.4.99.- | ST8SIA5 | - Closed in the default model.
MAR00848 | CMP-N-acetylneuraminate + GT1b => CMP + GQ1balpha + H+ | cytosol | 2.4.99.- | ST6GALNAC6 | -
MAR00853 | CMP-N-acetylneuraminate + GD1a => CMP + GT1b + H+ | cytosol | 2.4.99.8 | ST8SIA1 | - Closed in the default model.
MAR00852 | CMP-N-acetylneuraminate + GM1 => CMP + GD1b + H+ | cytosol | 2.4.99.8 | ST8SIA1 | - Closed in the default model.
MAR00850 | GM2 + H2O => GA2 + N-acetylneuraminate | cytosol | 3.2.1.18 | NEU2 or NEU3 or NEU4 or NEU1 | - Closed in the default model.
MAR00821 | GA2 + H2O => LacCer pool + N-acetylgalactosamine | cytosol | 3.2.1.52 | HEXB or HEXD or HEXA | -
MAR00849 | CMP-N-acetylneuraminate + GA2 => CMP + GM2 + H+ | cytosol | 2.4.99.9 | ST6GALNAC2 or ST3GAL5 | - Closed in the default model.
MAR00851 | CMP-N-acetylneuraminate + GM2 => CMP + GD2 + H+ | cytosol | 2.4.99.8 | ST8SIA1 | - Closed in the default model.
MAR00843 | GD2 + UDP-galactose => GD1b + H+ + UDP | cytosol | 2.4.1.62 | B3GALT4 | -
MAR00841 | CMP-N-acetylneuraminate + GM3 => CMP + GD3 + H+ | cytosol | 2.4.99.8 | ST8SIA1 | -
MAR00842 | GD3 + UDP-N-acetyl-D-galactosamine => GD2 + H+ + UDP | cytosol | 2.4.1.92 | B4GALNT1 | -
MAR00855 | CMP-N-acetylneuraminate + GD3 => CMP + GT3 + H+ | cytosol | 2.4.99.8, 2.4.99.- | ST8SIA5 or ST8SIA1 | -
MAR00819 | GA1 + H2O => GA2 + galactose | cytosol | 3.2.1.23 | LCT and GLB1L and GLB1 and TMPPE | - Closed in the default model.
MAR00820 | CMP-N-acetylneuraminate + GA1 => CMP + GM1 + H+ | cytosol | 2.4.99.9 | ST3GAL5 | -

Genes: B4GALNT1, B3GALT4, ST3GAL1, ST3GAL4, ST3GAL2, LCT, GLB1L, GLB1, TMPPE, ST3GAL5, HEXB, HEXD, HEXA, ST8SIA5, ST6GALNAC5, ST6GALNAC4, ST6GALNAC6, ST6GALNAC3, NEU2, NEU3, NEU4, NEU1, ST8SIA1, ST6GALNAC2